A KEGG organism pathway
Organism: Pseudomonas sp. ATCC 13867 (Prokaryotes > Bacteria > other Gammaproteobacteria > Pseudomonas)
The steps and any description are KEGG's general ones. This genome's genes are matched to them by orthology.

Genes:
  H681_23780: sugar transferase [K03606; EC 2.7.8.31]
  H681_19430: alginate biosynthesis protein [K19290; EC 2.4.1.33]
  H681_19435: alginate biosynthesis protein Alg44 [K19291; EC 2.4.1.33]
  H681_19465: alginate o-acetyltransferase AlgI [K19294]
  H681_19470: alginate o-acetyltransferase AlgJ [K19295]
  H681_19475: alginate o-acetyltransferase AlgF [K19296]
  H681_19455: alginate biosynthesis protein AlgX [K19293]
  H681_11610: glycosyl transferase family 2 [K11936; EC 2.4.1.-]
  H681_18945: serine O-acetyltransferase [K00640; EC 2.3.1.30]

This pathway is Exopolysaccharide biosynthesis - Pseudomonas sp. ATCC 13867.
KEGG pathway pdr00543
Class: Metabolism > Glycan biosynthesis and metabolism
